Pathway: Microbial metabolism in diverse environments - Aeromonas schubertii (part 2 of 2)
KEGG pathway asr01120
Organism: Aeromonas schubertii (Prokaryotes > Bacteria > other Gammaproteobacteria > Aeromonas)
Projected from a reference pathway through KEGG orthologs, so not all of it need apply to this organism.
Only part of this genome's gene assignments is listed here.

## Further reactions
* Acetaldehyde <=> Acetate. Acetaldehyde + NADP+ + H2O <=> Acetate + NADPH + H+ (R00711, EC 1.2.1.-). Catalysed by aldehyde dehydrogenase: aldA (WL1483_282).
* Glycolate <=> Glyoxylate. Glycolate + NAD+ <=> Glyoxylate + NADH + H+ (R00717, EC 1.1.1.29). Catalysed by glycerate dehydrogenase: WL1483_4403.
* Fumarate + Acetoacetate <=> 4-Fumarylacetoacetate. Acetoacetate + Fumarate <=> 4-Fumarylacetoacetate + H2O (R01364, EC 3.7.1.2). Catalysed by fumarylacetoacetate (FAA) hydrolase: WL1483_1108.
* (S)-Malate <=> Glyoxylate. (S)-Malate + CoA <=> Acetyl-CoA + H2O + Glyoxylate (R00472, EC 2.3.3.9). Catalysed by malate synthase: aceB (WL1483_895).
* Pyruvate <=> Phosphoenolpyruvate. ATP + Pyruvate <=> ADP + Phosphoenolpyruvate (R00200, EC 2.7.1.40). Catalysed by pyruvate kinase: pykA (WL1483_1451), pykF (WL1483_3584).
* Pyruvate <=> Acetyl-CoA. Pyruvate + CoA + NAD+ <=> Acetyl-CoA + CO2 + NADH + H+ (R00209, EC 1.2.1.104). Catalysed by pyruvate dehydrogenase E1 component: aceE (WL1483_2434); dihydrolipoyl dehydrogenase: lpd (WL1483_2426); pyruvate dehydrogenase E2 component (dihydrolipoyllysine-residue acetyltransferase): aceF (WL1483_2950).
* Pyruvate <=> Acetyl-CoA. Acetyl-CoA + Formate <=> CoA + Pyruvate (R00212, EC 2.3.1.54). Catalysed by formate C-acetyltransferase: pflB (WL1483_33).
* Succinate semialdehyde <=> Succinate. Succinate semialdehyde + NAD+ + H2O <=> Succinate + NADH + H+ (R00713, EC 1.2.1.16). Catalysed by succinate-semialdehyde dehydrogenase / glutarate-semialdehyde dehydrogenase: davD.
* Succinate semialdehyde <=> Succinate. Succinate semialdehyde + NADP+ + H2O <=> Succinate + NADPH + H+ (R00714, EC 1.2.1.16, 1.2.1.79). Catalysed by succinate-semialdehyde dehydrogenase / glutarate-semialdehyde dehydrogenase: davD.
* L-Glutamate <=> L-Glutamine. 2 L-Glutamate + NADP+ <=> L-Glutamine + 2-Oxoglutarate + NADPH + H+ (R00114, EC 1.4.1.13). Catalysed by glutamate synthase (NADPH) large chain: gltB; glutamate synthase (NADPH) small chain: gltD.
* L-Glutamate <=> 2-Oxoglutarate. L-Glutamate + NAD+ + H2O <=> 2-Oxoglutarate + Ammonia + NADH + H+ (R00243, EC 1.4.1.2). Catalysed by glutamate dehydrogenase: gdhB (WL1483_17).
* 2-Oxoglutarate <=> Succinyl-CoA. 2-Oxoglutarate + CoA + NAD+ <=> Succinyl-CoA + CO2 + NADH + H+ (R08549, EC 1.2.1.105). Catalysed by 2-oxoglutarate dehydrogenase E1 component: sucA (WL1483_1322); dihydrolipoyl dehydrogenase: lpd; 2-oxoglutarate dehydrogenase E2 component (dihydrolipoamide succinyltransferase): sucB (WL1483_1912).
* L-Glutamate <=> 4-Aminobutanoate. L-Glutamate <=> 4-Aminobutanoate + CO2 (R00261, EC 4.1.1.15). Catalysed by glutamate decarboxylase: WL1483_992.
* 4-Aminobutanoate <=> Succinate semialdehyde. 4-Aminobutanoate + 2-Oxoglutarate <=> Succinate semialdehyde + L-Glutamate (R01648, EC 2.6.1.19). Catalysed by 4-aminobutyrate aminotransferase / (S)-3-amino-2-methylpropionate transaminase / 5-aminovalerate transaminase: davT.
* L-Glutamate <=> L-Glutamyl-tRNA(Glu). tRNA(Glu) + L-Glutamate + ATP <=> L-Glutamyl-tRNA(Glu) + Diphosphate + AMP (R05578, EC 6.1.1.17). Catalysed by glutamyl-tRNA synthetase: gltX (WL1483_2224).
* L-Glutamyl-tRNA(Glu) <=> (S)-4-Amino-5-oxopentanoate. L-Glutamyl-tRNA(Glu) + NADPH + H+ <=> (S)-4-Amino-5-oxopentanoate + tRNA(Glu) + NADP+ (R04109, EC 1.2.1.70). Catalysed by glutamyl-tRNA reductase: hemA (WL1483_2740).
* (S)-4-Amino-5-oxopentanoate <=> 5-Aminolevulinate. 5-Aminolevulinate <=> (S)-4-Amino-5-oxopentanoate (R02272, EC 5.4.3.8). Catalysed by glutamate-1-semialdehyde 2,1-aminomutase: WL1483_2502, hemL (WL1483_3394).
* 5-Aminolevulinate <=> Porphobilinogen. 2 5-Aminolevulinate <=> Porphobilinogen + 2 H2O (R00036, EC 4.2.1.24). Catalysed by porphobilinogen synthase: hemB (WL1483_4262).
* Porphobilinogen <=> Hydroxymethylbilane. 4 Porphobilinogen + H2O <=> Hydroxymethylbilane + 4 Ammonia (R00084, EC 2.5.1.61). Catalysed by hydroxymethylbilane synthase: hemC (WL1483_1680).
* Hydroxymethylbilane <=> Uroporphyrinogen III. Hydroxymethylbilane <=> Uroporphyrinogen III + H2O (R03165, EC 4.2.1.75). Catalysed by uroporphyrinogen-III synthase: hemD (WL1483_216).
* Uroporphyrinogen III <=> Precorrin 2. 2 S-Adenosyl-L-methionine + Uroporphyrinogen III <=> 2 S-Adenosyl-L-homocysteine + Precorrin 2 (R03194, EC 2.1.1.107). Catalysed by uroporphyrin-III C-methyltransferase / precorrin-2 dehydrogenase / sirohydrochlorin ferrochelatase: cysG3 (WL1483_1026), cysG2 (WL1483_496); uroporphyrin-III C-methyltransferase: WL1483_662.
* Precorrin 2 <=> Sirohydrochlorin. Precorrin 2 + NAD+ <=> Sirohydrochlorin + NADH + H+ (R03947, EC 1.3.1.76). Catalysed by uroporphyrin-III C-methyltransferase / precorrin-2 dehydrogenase / sirohydrochlorin ferrochelatase: cysG3, cysG2.
* Isocitrate <=> Glyoxylate. Isocitrate <=> Succinate + Glyoxylate (R00479, EC 4.1.3.1). Catalysed by isocitrate/methylisocitrate lyase: aceA.
* Isocitrate <=> 2-Oxoglutarate. Isocitrate + NAD+ <=> 2-Oxoglutarate + CO2 + NADH + H+ (R00709, EC 1.1.1.41). Catalysed by isocitrate dehydrogenase (NAD+): idh5 (WL1483_4388).
* 3-Phospho-D-glycerate <=> 3-Phosphonooxypyruvate. 3-Phospho-D-glycerate + NAD+ <=> 3-Phosphonooxypyruvate + NADH + H+ (R01513, EC 1.1.1.95). Catalysed by D-3-phosphoglycerate dehydrogenase / 2-oxoglutarate reductase: serA (WL1483_1490), WL1483_3694.
* Glycerone phosphate <=> Methylglyoxal. Glycerone phosphate <=> Methylglyoxal + Orthophosphate (R01016, EC 4.2.3.3). Catalysed by methylglyoxal synthase: mgsA (WL1483_4218).
* D-Ribose 5-phosphate <=> 5-Phospho-alpha-D-ribose 1-diphosphate. ATP + D-Ribose 5-phosphate <=> AMP + 5-Phospho-alpha-D-ribose 1-diphosphate (R01049, EC 2.7.6.1). Catalysed by ribose-phosphate pyrophosphokinase: prs (WL1483_703).
* L-Serine <=> O-Acetyl-L-serine. L-Serine + Acetyl-CoA <=> O-Acetyl-L-serine + CoA (R00586, EC 2.3.1.30). Catalysed by serine O-acetyltransferase: cysE (WL1483_1762).
* Hydrogen sulfide + O-Acetyl-L-serine <=> Acetate + L-Cysteine. O-Acetyl-L-serine + Hydrogen sulfide <=> L-Cysteine + Acetate (R00897, EC 2.5.1.47). Catalysed by cysteine synthase: cysK (WL1483_2587).
* L-Serine <=> 5,10-Methylenetetrahydromethanopterin. L-Serine + 5,6,7,8-Tetrahydromethanopterin <=> 5,10-Methylenetetrahydromethanopterin + Glycine + H2O (R09099, EC 2.1.2.1). Catalysed by glycine hydroxymethyltransferase: glyA.
* 2-Phospho-D-glycerate <=> 3-Phospho-D-glycerate (R01518, EC 5.4.2.12). Catalysed by 2,3-bisphosphoglycerate-independent phosphoglycerate mutase: gpmI (WL1483_1142).
* alpha-D-Glucose 6-phosphate <=> beta-D-Fructose 6-phosphate (R02740, EC 5.3.1.9). Catalysed by glucose-6-phosphate isomerase: pgi.
* Homogentisate <=> 4-Maleylacetoacetate. Homogentisate + Oxygen <=> 4-Maleylacetoacetate (R02519, EC 1.13.11.5). Catalysed by homogentisate 1,2-dioxygenase: WL1483_4503.
* 4-Maleylacetoacetate <=> 4-Fumarylacetoacetate (R03181, EC 5.2.1.2). Catalysed by maleylacetoacetate isomerase: maiA (WL1483_2230).
* 4-Hydroxybenzoate <=> Phenol. 4-Hydroxybenzoate <=> Phenol + CO2 (R01238, EC 4.1.1.61). Catalysed by flavin prenyltransferase: WL1483_4718.
* Formate <=> CO2. Formate + NAD+ <=> H+ + CO2 + NADH (R00519, EC 1.17.1.9). Catalysed by formate dehydrogenase major subunit: WL1483_1059; formate dehydrogenase iron-sulfur subunit: fdhB1 (WL1483_2853); formate dehydrogenase subunit gamma: WL1483_1474.
* D-Gluconic acid <=> 6-Phospho-D-gluconate. ATP + D-Gluconic acid <=> ADP + 6-Phospho-D-gluconate (R01737, EC 2.7.1.12). Catalysed by gluconokinase: idnK (WL1483_3878).
* L-Aspartate 4-semialdehyde <=> (2S,4S)-4-Hydroxy-2,3,4,5-tetrahydrodipicolinate. L-Aspartate 4-semialdehyde + Pyruvate <=> (2S,4S)-4-Hydroxy-2,3,4,5-tetrahydrodipicolinate + H2O (R10147, EC 4.3.3.7). Catalysed by 4-hydroxy-tetrahydrodipicolinate synthase: dapA (WL1483_277), dapA (WL1483_835).
* 3-Hydroxypimeloyl-CoA <=> 3-Oxopimeloyl-CoA. 3-Hydroxypimeloyl-CoA + NAD+ <=> 3-Oxopimeloyl-CoA + NADH + H+ (R05305, EC 1.1.1.35). Catalysed by 3-hydroxyacyl-CoA dehydrogenase / enoyl-CoA hydratase / 3-hydroxybutyryl-CoA epimerase: fadJ; 3-hydroxyacyl-CoA dehydrogenase / enoyl-CoA hydratase / 3-hydroxybutyryl-CoA epimerase / enoyl-CoA isomerase: fadB.
* 3-Oxopimeloyl-CoA <=> Glutaryl-CoA. 3-Oxopimeloyl-CoA + CoA <=> Glutaryl-CoA + Acetyl-CoA (R05586, EC 2.3.1.16). Catalysed by acetyl-CoA acyltransferase: fadA, fadI.
* Xanthine <=> Urate. Xanthine + NAD+ + H2O <=> Urate + NADH + H+ (R02103, EC 1.17.1.4). Catalysed by xanthine dehydrogenase molybdenum-binding subunit: xdhA (WL1483_3263); xanthine dehydrogenase FAD-binding subunit: xdhB (WL1483_3611); xanthine dehydrogenase iron-sulfur-binding subunit: xdhC (WL1483_142).
* Ammonia <=> L-Glutamine. ATP + L-Glutamate + Ammonia <=> ADP + Orthophosphate + L-Glutamine (R00253, EC 6.3.1.2). Catalysed by glutamine synthetase: glnA (WL1483_3543), WL1483_4175, WL1483_899.
* Acrylic acid <=> Acrylamide. Acrylic acid + Ammonia <=> Acrylamide + H2O (R05551, EC 3.5.1.4). Catalysed by amidase: WL1483_4130.
* 3'-Phosphoadenylyl sulfate <=> Adenylyl sulfate. 3'-Phosphoadenylyl sulfate + H2O <=> Adenylyl sulfate + Orthophosphate (R00508, EC 3.1.3.7). Catalysed by 3'(2'), 5'-bisphosphate nucleotidase: cysQ (WL1483_3401), cysQ (WL1483_393).
* O-Succinyl-L-homoserine + Hydrogen sulfide <=> L-Homocysteine + Succinate (R01288, EC 2.5.1.48). Catalysed by cystathionine gamma-synthase: metB (WL1483_1955).
* Hydrogen sulfide <=> Sulfur. Hydrogen sulfide + NAD+ <=> Sulfur + NADH + H+ (R10419, EC 1.8.1.18). Catalysed by CoA-dependent NAD(P)H sulfur oxidoreductase: WL1483_841.
* Hydrogen sulfide <=> Sulfur. Hydrogen sulfide + NADP+ <=> Sulfur + NADPH + H+ (R10438, EC 1.8.1.18). Catalysed by CoA-dependent NAD(P)H sulfur oxidoreductase: WL1483_841.
* Thiosulfate <=> Sulfite. Thiosulfate + Cyanide ion <=> Sulfite + Thiocyanate (R01931, EC 2.8.1.1). Catalysed by thiosulfate sulfurtransferase: glpE (WL1483_3260).
* Carbamoyl phosphate <=> Ammonia + CO2. ATP + Ammonia + HCO3- <=> ADP + Carbamoyl phosphate + H2O (R00150, EC 2.7.2.2). Catalysed by carbamate kinase: yqeA (WL1483_2048), arcC (WL1483_3038).
* D-Glucose 1-phosphate <=> UDP-glucose. UTP + D-Glucose 1-phosphate <=> Diphosphate + UDP-glucose (R00289, EC 2.7.7.9). Catalysed by UTP--glucose-1-phosphate uridylyltransferase: galU (WL1483_2682).
* UDP-glucose <=> UDP-glucuronate. UDP-glucose + H2O + 2 NAD+ <=> UDP-glucuronate + 2 NADH + 2 H+ (R00286, EC 1.1.1.22). Catalysed by UDPglucose 6-dehydrogenase: udg (WL1483_1988).
* O-Phospho-L-serine <=> L-Serine. O-Phospho-L-serine + H2O <=> L-Serine + Orthophosphate (R00582, EC 3.1.3.3). Catalysed by phosphoserine phosphatase: WL1483_4321, WL1483_521.
* (R)-Lactate <=> Pyruvate. (R)-Lactate + NAD+ <=> Pyruvate + NADH + H+ (R00704, EC 1.1.1.28). Catalysed by D-lactate dehydrogenase: ldhA (WL1483_2508).
* Ethanol <=> Acetaldehyde. Ethanol + NAD+ <=> Acetaldehyde + NADH + H+ (R00754, EC 1.1.1.1). Catalysed by acetaldehyde dehydrogenase / alcohol dehydrogenase: adhE; alcohol dehydrogenase: yiaY (WL1483_1561).
* D-Fructose 1-phosphate <=> Glycerone phosphate. D-Fructose 1-phosphate <=> Glycerone phosphate + D-Glyceraldehyde (R02568, EC 4.1.2.13). Catalysed by fructose-bisphosphate aldolase, class II: fba.
* alpha-D-Glucose <=> beta-D-Glucose (R01602, EC 5.1.3.3). Catalysed by aldose 1-epimerase: galM (WL1483_3267).
* beta-D-Glucose <=> beta-D-Glucose 6-phosphate. ATP + beta-D-Glucose <=> ADP + beta-D-Glucose 6-phosphate (R01600, EC 2.7.1.2). Catalysed by glucokinase: glk (WL1483_2442).
* beta-D-Glucose <=> beta-D-Glucose 6-phosphate. Polyphosphate + beta-D-Glucose <=> Polyphosphate + beta-D-Glucose 6-phosphate (R02187, EC 2.7.1.63). Catalysed by polyphosphate glucokinase: ppgK (WL1483_3049).
* alpha-D-Glucose <=> alpha-D-Glucose 6-phosphate. ATP + alpha-D-Glucose <=> ADP + alpha-D-Glucose 6-phosphate (R01786, EC 2.7.1.2). Catalysed by glucokinase: glk.
* alpha-D-Glucose <=> alpha-D-Glucose 6-phosphate. Polyphosphate + alpha-D-Glucose <=> Polyphosphate + alpha-D-Glucose 6-phosphate (R02189, EC 2.7.1.63). Catalysed by polyphosphate glucokinase: ppgK.
* D-Glucose 1-phosphate <=> alpha-D-Glucose 6-phosphate (R00959, EC 5.4.2.2). Catalysed by phosphoglucomutase: pgm (WL1483_1049).
* Butanal <=> Butanoyl-CoA. Butanal + CoA + NAD+ <=> Butanoyl-CoA + NADH + H+ (R01172, EC 1.2.1.10). Catalysed by acetaldehyde dehydrogenase / alcohol dehydrogenase: adhE.
* Butanoyl-CoA <=> Crotonoyl-CoA. Butanoyl-CoA + NAD+ <=> Crotonoyl-CoA + NADH + H+ (R01171, EC 1.3.1.44). Catalysed by enoyl-[acyl-carrier protein] reductase / trans-2-enoyl-CoA reductase (NAD+): WL1483_4528, WL1483_4768.
* Benzoyl phosphate <=> Benzoate. Benzoyl phosphate + H2O <=> Benzoate + Orthophosphate (R01421, EC 3.6.1.7). Catalysed by acylphosphatase: acyP (WL1483_3999).
* Pyridoxamine <=> Pyridoxal. Pyridoxamine + H2O + Oxygen <=> Pyridoxal + Ammonia + Hydrogen peroxide (R01710, EC 1.4.3.5). Catalysed by pyridoxamine 5'-phosphate oxidase: pdxH (WL1483_2060).
* Pyridoxine <=> Pyridoxal. Pyridoxine + Oxygen <=> Pyridoxal + Hydrogen peroxide (R01711, EC 1.4.3.5). Catalysed by pyridoxamine 5'-phosphate oxidase: pdxH.
* L-Homoserine <=> O-Phospho-L-homoserine. ATP + L-Homoserine <=> ADP + O-Phospho-L-homoserine (R01771, EC 2.7.1.39). Catalysed by homoserine kinase: thrB (WL1483_3188).
* O-Phospho-L-homoserine <=> L-Threonine. O-Phospho-L-homoserine + H2O <=> L-Threonine + Orthophosphate (R01466, EC 4.2.3.1). Catalysed by threonine synthase: thrC (WL1483_1696).
* L-Homoserine <=> L-Aspartate 4-semialdehyde. L-Homoserine + NAD+ <=> L-Aspartate 4-semialdehyde + NADH + H+ (R01773, EC 1.1.1.3). Catalysed by bifunctional aspartokinase / homoserine dehydrogenase 1: thrA; bifunctional aspartokinase / homoserine dehydrogenase 2: metL.
* L-Homoserine <=> L-Aspartate 4-semialdehyde. L-Homoserine + NADP+ <=> L-Aspartate 4-semialdehyde + NADPH + H+ (R01775, EC 1.1.1.3). Catalysed by bifunctional aspartokinase / homoserine dehydrogenase 1: thrA; bifunctional aspartokinase / homoserine dehydrogenase 2: metL.
* L-Homoserine <=> O-Succinyl-L-homoserine. Succinyl-CoA + L-Homoserine <=> CoA + O-Succinyl-L-homoserine (R01777, EC 2.3.1.46). Catalysed by homoserine O-succinyltransferase/O-acetyltransferase: metA (WL1483_213).
* Trimethylamine N-oxide <=> Trimethylamine. Trimethylamine + 2 Ferricytochrome c + H2O <=> Trimethylamine N-oxide + 2 Ferrocytochrome c + 2 H+ (R02560, EC 1.7.2.3). Catalysed by trimethylamine-N-oxide reductase (cytochrome c): torA (WL1483_2477).
* N-Succinyl-LL-2,6-diaminoheptanedioate <=> LL-2,6-Diaminoheptanedioate. N-Succinyl-LL-2,6-diaminoheptanedioate + H2O <=> Succinate + LL-2,6-Diaminoheptanedioate (R02734, EC 3.5.1.18). Catalysed by succinyl-diaminopimelate desuccinylase: dapE (WL1483_1533).
* LL-2,6-Diaminoheptanedioate <=> meso-2,6-Diaminoheptanedioate (R02735, EC 5.1.1.7). Catalysed by diaminopimelate epimerase: dapF (WL1483_516).
* meso-2,6-Diaminoheptanedioate <=> L-Lysine. meso-2,6-Diaminoheptanedioate <=> L-Lysine + CO2 (R00451, EC 4.1.1.20). Catalysed by diaminopimelate decarboxylase: WL1483_1327, lysA (WL1483_3138).
* D-Fructose <=> D-Fructose 1-phosphate. Protein N(pi)-phospho-L-histidine + D-Fructose <=> Protein histidine + D-Fructose 1-phosphate (R03232, EC 2.7.1.202). Catalysed by fructose PTS system EIIB component: frwB (WL1483_3008); fructose PTS system EIIBC or EIIC component: fruA (WL1483_2558).
* 3-Hydroxy-3-(4-methylpent-3-en-1-yl)glutaryl-CoA <=> 7-Methyl-3-oxo-6-octenoyl-CoA. 3-Hydroxy-3-(4-methylpent-3-en-1-yl)glutaryl-CoA <=> 7-Methyl-3-oxo-6-octenoyl-CoA + Acetate (R08090, EC 4.1.3.4). Catalysed by hydroxymethylglutaryl-CoA lyase: hmgCL (WL1483_5008).
* 7-Methyl-3-oxo-6-octenoyl-CoA <=> 5-Methylhex-4-enoyl-CoA + Acetyl-CoA. 7-Methyl-3-oxo-6-octenoyl-CoA + CoA <=> 5-Methylhex-4-enoyl-CoA + Acetyl-CoA (R08091, EC 2.3.1.16). Catalysed by acetyl-CoA acyltransferase: fadA, fadI.
* (2E)-5-Methylhexa-2,4-dienoyl-CoA <=> 3-Hydroxy-5-methylhex-4-enoyl-CoA. (2E)-5-Methylhexa-2,4-dienoyl-CoA + H2O <=> 3-Hydroxy-5-methylhex-4-enoyl-CoA (R08093, EC 4.2.1.17). Catalysed by 3-hydroxyacyl-CoA dehydrogenase / enoyl-CoA hydratase / 3-hydroxybutyryl-CoA epimerase: fadJ; 3-hydroxyacyl-CoA dehydrogenase / enoyl-CoA hydratase / 3-hydroxybutyryl-CoA epimerase / enoyl-CoA isomerase: fadB.
* 3-Hydroxy-5-methylhex-4-enoyl-CoA <=> 5-Methyl-3-oxo-4-hexenoyl-CoA. 3-Hydroxy-5-methylhex-4-enoyl-CoA + NAD+ <=> 5-Methyl-3-oxo-4-hexenoyl-CoA + NADH + H+ (R08094, EC 1.1.1.35). Catalysed by 3-hydroxyacyl-CoA dehydrogenase / enoyl-CoA hydratase / 3-hydroxybutyryl-CoA epimerase: fadJ; 3-hydroxyacyl-CoA dehydrogenase / enoyl-CoA hydratase / 3-hydroxybutyryl-CoA epimerase / enoyl-CoA isomerase: fadB.
* 5-Methyl-3-oxo-4-hexenoyl-CoA <=> 3-Methylcrotonyl-CoA. 5-Methyl-3-oxo-4-hexenoyl-CoA + CoA <=> 3-Methylcrotonyl-CoA + Acetyl-CoA (R08095, EC 2.3.1.16). Catalysed by acetyl-CoA acyltransferase: fadA, fadI.
* O-Phospho-L-serine <=> 3-Phosphonooxypyruvate. O-Phospho-L-serine + 2-Oxoglutarate <=> 3-Phosphonooxypyruvate + L-Glutamate (R04173, EC 2.6.1.52). Catalysed by phosphoserine aminotransferase: serC (WL1483_3496).
* 2,3,4,5-Tetrahydrodipicolinate <=> (2S,4S)-4-Hydroxy-2,3,4,5-tetrahydrodipicolinate. 2,3,4,5-Tetrahydrodipicolinate + NAD+ + H2O <=> (2S,4S)-4-Hydroxy-2,3,4,5-tetrahydrodipicolinate + NADH + H+ (R04198, EC 1.17.1.8). Catalysed by 4-hydroxy-tetrahydrodipicolinate reductase: dapB (WL1483_3500).
* 2,3,4,5-Tetrahydrodipicolinate <=> (2S,4S)-4-Hydroxy-2,3,4,5-tetrahydrodipicolinate. 2,3,4,5-Tetrahydrodipicolinate + NADP+ + H2O <=> (2S,4S)-4-Hydroxy-2,3,4,5-tetrahydrodipicolinate + NADPH + H+ (R04199, EC 1.17.1.8). Catalysed by 4-hydroxy-tetrahydrodipicolinate reductase: dapB.
* 2,3,4,5-Tetrahydrodipicolinate <=> N-Succinyl-2-L-amino-6-oxoheptanedioate. Succinyl-CoA + 2,3,4,5-Tetrahydrodipicolinate + H2O <=> CoA + N-Succinyl-2-L-amino-6-oxoheptanedioate (R04365, EC 2.3.1.117). Catalysed by 2,3,4,5-tetrahydropyridine-2,6-dicarboxylate N-succinyltransferase: dapD (WL1483_1479).
* N-Succinyl-LL-2,6-diaminoheptanedioate <=> N-Succinyl-2-L-amino-6-oxoheptanedioate. N-Succinyl-LL-2,6-diaminoheptanedioate + 2-Oxoglutarate <=> N-Succinyl-2-L-amino-6-oxoheptanedioate + L-Glutamate (R04475, EC 2.6.1.17). Catalysed by acetylornithine/N-succinyldiaminopimelate aminotransferase: argD (WL1483_1452).
* trans-3-Chloro-2-propene-1-ol <=> trans-3-Chloroallyl aldehyde. trans-3-Chloro-2-propene-1-ol + NAD+ <=> trans-3-Chloroallyl aldehyde + NADH + H+ (R05233, EC 1.1.1.1). Catalysed by acetaldehyde dehydrogenase / alcohol dehydrogenase: adhE; alcohol dehydrogenase: yiaY.
* cis-3-Chloro-2-propene-1-ol <=> cis-3-Chloroallyl aldehyde. cis-3-Chloro-2-propene-1-ol + NAD+ <=> cis-3-Chloroallyl aldehyde + NADH + H+ (R05234, EC 1.1.1.1). Catalysed by acetaldehyde dehydrogenase / alcohol dehydrogenase: adhE; alcohol dehydrogenase: yiaY.
* Benzoylacetyl-CoA <=> Benzoyl-CoA. Benzoylacetyl-CoA + CoA <=> Benzoyl-CoA + Acetyl-CoA (R05506, EC 2.3.1.16). Catalysed by acetyl-CoA acyltransferase: fadA, fadI.
* 1-Hydroxymethylnaphthalene <=> 1-Naphthaldehyde. 1-Hydroxymethylnaphthalene + NAD+ <=> 1-Naphthaldehyde + NADH + H+ (R06917, EC 1.1.1.1). Catalysed by acetaldehyde dehydrogenase / alcohol dehydrogenase: adhE; alcohol dehydrogenase: yiaY.
* (2-Naphthyl)methanol <=> 2-Naphthaldehyde. (2-Naphthyl)methanol + NAD+ <=> 2-Naphthaldehyde + NADH + H+ (R06927, EC 1.1.1.1). Catalysed by acetaldehyde dehydrogenase / alcohol dehydrogenase: adhE; alcohol dehydrogenase: yiaY.
* 2-Phenylacetamide <=> Phenylacetic acid. 2-Phenylacetamide + H2O <=> Phenylacetic acid + Ammonia (R02540, EC 3.5.1.4). Catalysed by amidase: WL1483_4130.
* Benzamide <=> Benzoate. Benzamide + H2O <=> Benzoate + Ammonia (R05590, EC 3.5.1.4). Catalysed by amidase: WL1483_4130.
* Trinitrotoluene <=> 4-Hydroxylamino-2,6-dinitrotoluene. Trinitrotoluene + 2 NADPH + 2 H+ <=> 4-Hydroxylamino-2,6-dinitrotoluene + 2 NADP+ + H2O (R08014, EC 1.-.-.-). Catalysed by N-ethylmaleimide reductase: nemA (WL1483_2706), opr2 (WL1483_4678).
* 2,4-Diamino-6-nitrotoluene <=> 2,4-Diamino-6-hydroxylaminotoluene (R08034, EC 1.12.99.6). Catalysed by hydrogenase large subunit: hybC (WL1483_2789); hydrogenase small subunit: hybO (WL1483_2455).
* Trinitrotoluene <=> 4-Hydroxylamino-2,6-dinitrotoluene. Trinitrotoluene + 2 NADH + 2 H+ <=> 4-Hydroxylamino-2,6-dinitrotoluene + 2 NAD+ + H2O (R08017, EC 1.-.-.-). Catalysed by N-ethylmaleimide reductase: nemA, opr2.
* Trinitrotoluene <=> 2-Hydroxylamino-4,6-dinitrotoluene. Trinitrotoluene + 2 NADH + 2 H+ <=> 2-Hydroxylamino-4,6-dinitrotoluene + 2 NAD+ + H2O (R08042, EC 1.-.-.-). Catalysed by N-ethylmaleimide reductase: nemA, opr2.
* 3,24-Dioxocholest-4-en-26-oyl-CoA <=> 3-Oxochol-4-en-24-oyl-CoA. 3,24-Dioxocholest-4-en-26-oyl-CoA + CoA <=> 3-Oxochol-4-en-24-oyl-CoA + Propanoyl-CoA (R13467, EC 2.3.1.16). Catalysed by acetyl-CoA acyltransferase: fadA, fadI.
* 3,22-Dioxochol-4-en-24-oyl-CoA <=> 3-Oxopregnene-20-carboxyl-CoA. 3,22-Dioxochol-4-en-24-oyl-CoA + CoA <=> 3-Oxopregnene-20-carboxyl-CoA + Acetyl-CoA (R13471, EC 2.3.1.16). Catalysed by acetyl-CoA acyltransferase: fadA, fadI.
* 3-[(3aS,4S,5R,7aS)-5-Hydroxy-7a-methyl-1-oxooctahydro-1H-inden-4-yl]-3-oxopropanoyl-CoA <=> (3aS,4S,5R,7aS)-5-Hydroxy-7a-methyl-1-oxooctahydro-1H-indene-4-carboxyl-CoA + Acetyl-CoA. 3-[(3aS,4S,5R,7aS)-5-Hydroxy-7a-methyl-1-oxooctahydro-1H-inden-4-yl]-3-oxopropanoyl-CoA + CoA <=> (3aS,4S,5R,7aS)-5-Hydroxy-7a-methyl-1-oxooctahydro-1H-indene-4-carboxyl-CoA + Acetyl-CoA (R13479, EC 2.3.1.16). Catalysed by acetyl-CoA acyltransferase: fadA, fadI.
* 9-Carboxy-6-methyl-3,7-dioxononanoyl-CoA <=> 7-Carboxy-4-methyl-5-oxoheptanoyl-CoA. 9-Carboxy-6-methyl-3,7-dioxononanoyl-CoA + CoA <=> 7-Carboxy-4-methyl-5-oxoheptanoyl-CoA + Acetyl-CoA (R13483, EC 2.3.1.16). Catalysed by acetyl-CoA acyltransferase: fadA, fadI.

## Other genes on the map
* torC (WL1483_3159): trimethylamine N-oxide reductase cytochrome c-type subunit [K03532]
* torD (WL1483_1914): chaperone protein TorD [K03533]
* fdx (WL1483_2691): ferredoxin, 2Fe-2S [K04755]

## Modules complete in this genome
* Pentose phosphate pathway, non-oxidative phase, fructose-6P => ribose-5P (M00007)
* Assimilatory sulfate reduction, sulfate => H2S (M00176)
* Dissimilatory nitrate reduction, nitrate => ammonia (M00530)
* Phosphate acetyltransferase-acetate kinase pathway, acetyl-CoA => acetate (M00579)
* CAM (Crassulacean acid metabolism), dark (M00168)
* Methylcitrate cycle (M00982)
* Sulfur reduction, sulfur => sulfide (M00986)

## Related pathways
* Glycolysis / Gluconeogenesis; Citrate cycle (TCA cycle); Pentose phosphate pathway; Fructose and mannose metabolism; Ascorbate and aldarate metabolism; Purine metabolism; Glycine, serine and threonine metabolism; Lysine biosynthesis; Lysine degradation; Tyrosine metabolism; Phenylalanine metabolism; Benzoate degradation; Inositol phosphate metabolism; Pyruvate metabolism; Chloroalkane and chloroalkene degradation; Naphthalene degradation; Aminobenzoate degradation; Glyoxylate and dicarboxylate metabolism; Nitrotoluene degradation; Styrene degradation; Methane metabolism; Carbon fixation by Calvin cycle; Other carbon fixation pathways; Vitamin B6 metabolism; Nicotinate and nicotinamide metabolism; Pinene, camphor and geraniol degradation; Nitrogen metabolism; Sulfur metabolism; Caprolactam degradation
